# Phenylalanine, tyrosine and tryptophan biosynthesis - Burkholderia sp. THE68
KEGG pathway burt00400
Organism: Burkholderia sp. THE68 (Prokaryotes > Bacteria > Betaproteobacteria > Burkholderia)
Genes are placed on KEGG's reference pathway by orthology. The organism may not use every step.
Only part of this genome's gene assignments is listed here.
Class: Metabolism > Amino acid metabolism

Shikimate pathway, phosphoenolpyruvate + erythrose-4P => chorismate (module M00022, complete in this genome):
1) Phosphoenolpyruvate + D-Erythrose 4-phosphate => 2-Dehydro-3-deoxy-D-arabino-heptonate 7-phosphate. Phosphoenolpyruvate + D-Erythrose 4-phosphate + H2O <=> 2-Dehydro-3-deoxy-D-arabino-heptonate 7-phosphate + Orthophosphate (R01826, EC 2.5.1.54). Catalysed by 3-deoxy-7-phosphoheptulonate synthase: aroG_1 (BTHE68_03640), aroG_2 (BTHE68_60770).
2) 2-Dehydro-3-deoxy-D-arabino-heptonate 7-phosphate => 3-Dehydroquinate. 2-Dehydro-3-deoxy-D-arabino-heptonate 7-phosphate <=> 3-Dehydroquinate + Orthophosphate (R03083, EC 4.2.3.4). Catalysed by 3-dehydroquinate synthase: aroB (BTHE68_22910).
3) 3-Dehydroquinate <=> 3-Dehydroshikimate. 3-Dehydroquinate <=> 3-Dehydroshikimate + H2O (R03084, EC 4.2.1.10). Catalysed by 3-dehydroquinate dehydratase II: aroQ_1 (BTHE68_44440), aroQ_2 (BTHE68_45880), aroQ_3 (BTHE68_61930).
4) 3-Dehydroshikimate <=> Shikimate. Shikimate + NADP+ <=> 3-Dehydroshikimate + NADPH + H+ (R02413, EC 1.1.1.25). Catalysed by shikimate dehydrogenase: aroE_2 (BTHE68_21270), aroE_3 (BTHE68_45870).
5) Shikimate => Shikimate 3-phosphate. ATP + Shikimate <=> ADP + Shikimate 3-phosphate (R02412, EC 2.7.1.71). Catalysed by shikimate kinase: aroK (BTHE68_22920).
6) Shikimate 3-phosphate <=> 5-O-(1-Carboxyvinyl)-3-phosphoshikimate. Reaction R03460.
7) 5-O-(1-Carboxyvinyl)-3-phosphoshikimate => Chorismate. 5-O-(1-Carboxyvinyl)-3-phosphoshikimate <=> Chorismate + Orthophosphate (R01714, EC 4.2.3.5). Catalysed by chorismate synthase: aroC (BTHE68_09890).

Tryptophan biosynthesis, chorismate => tryptophan (module M00023, complete in this genome):
1) Chorismate => Anthranilate. Chorismate + Ammonia <=> Anthranilate + Pyruvate + H2O (R00985, EC 4.1.3.27). Catalysed by anthranilate synthase component I: trpE (BTHE68_22040); anthranilate synthase component II: trpG (BTHE68_22050). Alternatively: Chorismate + L-Glutamine <=> Anthranilate + Pyruvate + L-Glutamate (R00986, EC 4.1.3.27). Catalysed by anthranilate synthase component I: trpE; anthranilate synthase component II: trpG.
2) Anthranilate <=> N-(5-Phospho-D-ribosyl)anthranilate. Reaction R01073.
3) N-(5-Phospho-D-ribosyl)anthranilate <=> 1-(2-Carboxyphenylamino)-1-deoxy-D-ribulose 5-phosphate (R03509, EC 5.3.1.24). Catalysed by phosphoribosylanthranilate isomerase: trpF (BTHE68_27720).
4) 1-(2-Carboxyphenylamino)-1-deoxy-D-ribulose 5-phosphate <=> Indoleglycerol phosphate. 1-(2-Carboxyphenylamino)-1-deoxy-D-ribulose 5-phosphate <=> Indoleglycerol phosphate + CO2 + H2O (R03508, EC 4.1.1.48). Catalysed by indole-3-glycerol phosphate synthase: trpC (BTHE68_22070).
5) Indoleglycerol phosphate <=> L-Tryptophan. L-Serine + Indoleglycerol phosphate <=> L-Tryptophan + D-Glyceraldehyde 3-phosphate + H2O (R02722, EC 4.2.1.20). Catalysed by tryptophan synthase alpha chain: trpA (BTHE68_27750).

Phenylalanine biosynthesis, chorismate => phenylpyruvate => phenylalanine (module M00024, complete in this genome):
1) Chorismate <=> Prephenate. Reaction R01715.
2) Prephenate => Phenylpyruvate. Prephenate <=> Phenylpyruvate + H2O + CO2 (R01373, EC 4.2.1.51, 4.2.1.91). Catalysed by cyclohexadienyl dehydratase: pheC (BTHE68_25130).
3) Phenylpyruvate <=> L-Phenylalanine. L-Phenylalanine + 2-Oxoglutarate <=> Phenylpyruvate + L-Glutamate (R00694, EC 2.6.1.57, 2.6.1.9). Catalysed by histidinol-phosphate aminotransferase: hisC2 (BTHE68_02270), hisC1 (BTHE68_22610); aromatic-amino-acid transaminase: tyrB-2 (BTHE68_09200), tyrB-1 (BTHE68_61890), tyrB1 (BTHE68_66500).

Further reactions:
3-(4-Hydroxyphenyl)pyruvate <=> L-Tyrosine. L-Tyrosine + 2-Oxoglutarate <=> 3-(4-Hydroxyphenyl)pyruvate + L-Glutamate (R00734, EC 2.6.1.57, 2.6.1.9). Catalysed by histidinol-phosphate aminotransferase: hisC2, hisC1; aromatic-amino-acid transaminase: tyrB-2, tyrB-1, tyrB1.
Prephenate => L-Arogenate. Oxaloacetate + L-Arogenate <=> L-Aspartate + Prephenate (R01731, EC 2.6.1.57). Catalysed by aromatic-amino-acid transaminase: tyrB-2, tyrB-1, tyrB1.
L-Arogenate => L-Phenylalanine. L-Arogenate <=> L-Phenylalanine + H2O + CO2 (R00691, EC 4.2.1.51, 4.2.1.91). Catalysed by cyclohexadienyl dehydratase: pheC.
Shikimate <=> 3-Dehydroshikimate. Shikimate + PQQ <=> 3-Dehydroshikimate + PQQH2 (R02415, EC 1.1.5.8). Catalysed by quinate dehydrogenase (quinone): quiA (BTHE68_51910).
Shikimate <=> 3-Dehydroshikimate. Shikimate + NAD+ <=> 3-Dehydroshikimate + NADH + H+ (R06847, EC 1.1.1.24). Catalysed by quinate/shikimate dehydrogenase (NAD+): aroE_1 (BTHE68_07680).
Chorismate => (4R,5R)-4,5-Dihydroxycyclohexa-1(6),2-diene-1-carboxylate. Chorismate + H2O <=> (4R,5R)-4,5-Dihydroxycyclohexa-1(6),2-diene-1-carboxylate + Pyruvate (R10583, EC 3.3.2.13). Catalysed by chorismatase: BTHE68_55480.
Indoleglycerol phosphate <=> Indole. Indoleglycerol phosphate <=> Indole + D-Glyceraldehyde 3-phosphate (R02340, EC 4.2.1.20). Catalysed by tryptophan synthase alpha chain: trpA.
Indole => L-Tryptophan. L-Serine + Indole <=> L-Tryptophan + H2O (R00674, EC 4.2.1.20). Catalysed by tryptophan synthase alpha chain: trpA.
Quinate <=> 3-Dehydroquinate. Quinate + NAD+ <=> 3-Dehydroquinate + NADH + H+ (R01872, EC 1.1.1.24). Catalysed by quinate/shikimate dehydrogenase (NAD+): aroE_1.
Quinate <=> 3-Dehydroquinate. Quinate + PQQ <=> PQQH2 + 3-Dehydroquinate (R01873, EC 1.1.5.8). Catalysed by quinate dehydrogenase (quinone): quiA.

Modules complete in this genome:
Shikimate pathway, phosphoenolpyruvate + erythrose-4P => chorismate (M00022)
Tryptophan biosynthesis, chorismate => tryptophan (M00023)
Phenylalanine biosynthesis, chorismate => phenylpyruvate => phenylalanine (M00024)
Tyrosine biosynthesis, chorismate => HPP => tyrosine (M00025)
